L_lactis_3A (DriesClose/Validation-PaRMMoSaHN): bile acids 3-O-epimerization
Organism: an organism or community that the file does not name
10 reactions and 2 genes.

1. 3alpha-Hydroxy-5beta-cholanate:NAD+ oxidoreductase (rxn02890_c0), EC 1.1.1.52
   NAD + Lithocholate <=> H+ + NADH + 3-Oxo-5beta-cholanate  (cytosol)
   Genes: EABAIN_05235

2. 3beta-hydroxycholanate 3-dehydrogenase (NAD+) forming isoLCA (rxn41954_c0), EC 1.1.1.357
   NAD + Isolithocholate <=> H+ + NADH + 3-Oxo-5beta-cholanate  (cytosol)
   Genes: EABAIN_04295

3. 3beta-hydroxycholanate 3-dehydrogenase (NADP+) forming isoLCA (rxn42689_c0), EC 1.1.1.357
   NADP + Isolithocholate <=> H+ + NADPH + 3-Oxo-5beta-cholanate  (cytosol)
   Genes: EABAIN_04295

4. 3,7,12-trioxo-5beta-cholanate dehydrogenase (rxn21854_c0), EC 1.1.1.52
   NAD + Cholate <=> H+ + NADH + (5beta,7alpha,12alpha)-7,12-dihydroxy-3-oxocholan-24-oate  (cytosol)
   Genes: EABAIN_05235

5. 3beta-hydroxysteroid dehydrogenase (rxn21855_c0), EC 1.1.1.391
   H+ + NADH + (5beta,7alpha,12alpha)-7,12-dihydroxy-3-oxocholan-24-oate <=> NAD + (3beta,5beta,7alpha,12alpha)-3,7,12-trihydroxycholan-24-oate  (cytosol)
   Genes: EABAIN_04295

6. 3beta-hydroxycholanate 3-dehydrogenase (NAD+) forming isoDCA (rxn42927_c0), EC 1.1.1.357
   NAD + 3beta,12alpha-dihydroxy-5beta-cholan-24-oate <=> H+ + NADH + (5beta,12alpha)-12-hydroxy-3-oxocholan-24-oate  (cytosol)
   Genes: EABAIN_04295

7. 3alpha-hydroxycholanate dehydrogenase (NAD+) utilizing DCA (rxn45097_c0)
   NAD + Deoxycholate <=> H+ + NADH + (5beta,12alpha)-12-hydroxy-3-oxocholan-24-oate  (cytosol)
   Genes: EABAIN_05235

8. 3beta-hydroxycholanate 3-dehydrogenase (NADP+) forming isoDCA (rxn48035_c0), EC 1.1.1.357
   NADP + 3beta,12alpha-dihydroxy-5beta-cholan-24-oate <=> H+ + NADPH + (5beta,12alpha)-12-hydroxy-3-oxocholan-24-oate  (cytosol)
   Genes: EABAIN_04295

9. 3-alpha hydroxysteroid dehydrogenase, NAD+ dependent (rxn90075_c0), EC 1.1.1.52
   NAD [cytosol] + Cholate [extracellular space] <=> H+ [cytosol] + NADH [cytosol] + (5beta,7alpha,12alpha)-7,12-dihydroxy-3-oxocholan-24-oate [extracellular space]
   Genes: EABAIN_05235

10. 3-beta hydroxysteroid dehydrogenase, NAD+ dependent (rxn90076_c0), EC 1.1.1.391
   H+ [cytosol] + NADH [cytosol] + (5beta,7alpha,12alpha)-7,12-dihydroxy-3-oxocholan-24-oate [extracellular space] <=> NAD [cytosol] + (3beta,5beta,7alpha,12alpha)-3,7,12-trihydroxycholan-24-oate [extracellular space]
   Genes: EABAIN_04295